NAD Phosphorylation and Dephosphorylation (SMP0357361)

Organism: Escherichia albertii TW07627
Category: Metabolite Pathway / Metabolic
Propagated by homology from SMP0002093

Summary:
NAD kinase is required for converting NAD to NADP in various organisms such as groups of archaea, eubacteria and eukaryotes. For example, NAD kinase has shown its important role for the growth in Salmonella enterica and the importance in E.coli. NADP can be converted back to NAD via facilitation of alkaline phosphatase with water (hydroxylation).